Generated by homology with MetaCyc database (JunGeng/Microbiota-D3): mixed acid fermentation
Organism: Parabacteroides merdae ATCC 43184
9 reactions and 10 genes.

reaction | equation | compartment | EC | gene rule | PMID
FUMHYDR-RXN: fumarase;fumarate hydratase;fumarase C;fumarase A;fumarase B | (S)-malate <=> fumarate + H2O | system | 4.2.1.2 | DY317_RS08315 | -
R601-RXN: fumarate reductase | fumarate + MQH2 <=> Menaquinones + succinate | system | 1.3.5.4 | DY317_RS10780 | -
ACETATEKIN-RXN: acetate kinase | acetate + ATP <=> acetyl phosphate + ADP | system | 2.7.2.1 | DY317_RS11370 or purT | -
PHOSACETYLTRANS-RXN: phosphate acetyltransferase;phosphotransacetylase | acetyl-CoA + phosphate <=> acetyl phosphate + CoA | system | 2.3.1.8 | pta | -
PEPDEPHOS-RXN: pyruvate kinase | ADP + phosphoenolpyruvate + H+ => ATP + pyruvate | system | 2.7.1.40 | pyk | -
DLACTDEHYDROGNAD-RXN: D-lactate dehydrogenase | NADH + H+ + pyruvate => (R)-lactate + NAD+ | system | 1.1.1.28 | DY317_RS18305 | -
MALATE-DEH-RXN: malate dehydrogenase;malate dehydrogenase (NAD-linked);malate dehydrogenase (NAD) | (S)-malate + NAD+ <=> NADH + oxaloacetate + H+ | system | 1.1.1.37 | mdh | -
CITSYN-RXN: citrate synthase | acetyl-CoA + oxaloacetate + H2O => citrate + CoA + H+ | system | 2.3.3.16, 2.3.3.1 | DY317_RS01750 | -
ACONITATEDEHYDR-RXN: citrate hydro-lyase;citrate dehydratase;citrate hydro-lyase (cis-aconitate-forming);aconitase;aconitate hydratase;Cytoplasmic aconitate hydratase | citrate <=> cis-aconitate + H2O | system | - | DY317_RS01760 | -